SRR9205841.asm1 (Gibbons-Lab/2021_microbiome_course_data): Lipids
Organism: an organism or community that the file does not name
10 reactions and 14 genes.
The model file names no subsystems; reactions are grouped by the subsystem or pathway that their identifiers have in BiGG, VMH, KEGG or MetaCyc, so a group may be only a fragment of its pathway.

reaction | equation | compartment | EC | gene rule | PMID
Acetyl CoA C acyltransferase  decanoyl CoA | Acetyl-CoA + Decanoyl CoA ⇌ 3-Oxododecanoyl-CoA + CoA | cytosol | 2.3.1.16 | k141_375_6 | -
Acetyl CoA C acyltransferase  dodecanoyl CoA | Acetyl-CoA + Dodecanoyl CoA n C120CoA ⇌ 3-Oxotetradecanoyl-CoA + CoA | cytosol | - | k141_375_6 | -
Acyl CoA dehydrogenase  decanoyl CoA | Decanoyl CoA + NAD+ ⇌ Trans-Dec-2-enoyl-CoA + H+ + NADH | cytosol | 1.3.99.3 | k141_498_24 | -
Acyl CoA dehydrogenase  dodecanoyl CoA | Dodecanoyl CoA n C120CoA + NAD+ ⇌ H+ + NADH + Trans Dodec 2 enoyl CoA | cytosol | - | k141_498_24 | -
3 hydroxyacyl CoA dehydratase  3 hydroxydodecanoyl CoA | (S)-3-Hydroxydodecanoyl-CoA ⇌ H2O + Trans Dodec 2 enoyl CoA | cytosol | 4.2.1.17, 4.2.1.74 | k141_49_31 | -
Acyl-CoA dehydrogenase (hexadecanoyl-CoA) | NAD+ + Palmitoyl-CoA (n-C16:0CoA) ⇌ H+ + Trans-Hexadec-2-enoyl-CoA + NADH | cytosol | - | k141_498_24 or k141_532_24 | -
3 hydroxyacyl CoA dehydrogenase  acetoacetyl CoA | Acetoacetyl-CoA + H+ + NADH ⇌ S 3 Hydroxybutyryl CoA + NAD+ | cytosol | 1.1.1.35 | k141_279_56 or k141_49_33 | -
3 hydroxyacyl CoA dehydratase  3 hydroxybutanoyl CoA | S 3 Hydroxybutyryl CoA ⇌ Crotonoyl-CoA + H2O | cytosol | 4.2.1.150, 4.2.1.17, 4.2.1.55 | k141_49_31 | -
3 hydroxyacyl CoA dehydrogenase | 3-Hydroxy-2-methylpropanoate + NAD+ → H+ + S Methylmalonate semialdehyde + NADH | cytosol | - | k141_49_33 | -
B-ketoacyl synthetase (n-C14:0) | Acetyl-CoA + 17 H+ + 6 Malonyl CoA + 12 NADPH → 6 CO2 + 7 CoA + 5 H2O + 12 NADP+ + Tetradecanoate (n-C14:0) | cytosol | 2.3.1.41 | (k141_35_172 and k141_424_147 and k141_443_431 and k141_525_144 and k141_71_128) or (k141_120_21 and k141_225_3 and k141_31_72 and k141_424_147 and k141_443_431 and k141_71_128) | -

Genes: k141_375_6, k141_498_24, k141_532_24, k141_49_31, k141_279_56, k141_49_33, k141_35_172, k141_424_147, k141_443_431, k141_525_144, k141_71_128, k141_120_21, k141_225_3, k141_31_72